One subsystem of Gut microbiome atlas model msp_0814, a genome-scale metabolic model of Lachnoclostridium sp. An138 (metagenomic species pangenome msp_0814): 8 reactions.
The model file names no subsystems; reactions are grouped by the subsystem or pathway that their identifiers have in BiGG, VMH, KEGG or MetaCyc, so a group may be only a fragment of its pathway.

1. 5'-deoxy-5-fluorocytidine aminohydrolase, EC 3.5.4.5
   NH3 + Doxifluridine => H2O + H+ + 5'-Deoxy-5-fluorocytidine  (cytosol)

2. 5-fluorouridine monophosphate:diphosphate, EC 2.4.2.10
   PRPP + 5-FU => PPi + 5-Fluorouridine monophosphate  (cytosol)

3. ATP:5-fluorouridine 5'-phosphotransferase, EC 2.7.1.48
   ATP + 5-Fluorouridine <=> ADP + 5-Fluorouridine monophosphate  (cytosol)

4. 6-thioinosine 5'-monophosphate:diphosphate, EC 2.4.2.8
   PRPP + Mercaptopurine <=> PPi + 6-Thioinosine 5'-monophosphate  (cytosol)

5. 6-thioinosine 5'-monophosphate:NAD+ oxidoreductase, EC 1.1.1.205
   H2O + NAD + 6-Thioinosine 5'-monophosphate <=> NADH + H+ + 6-Thioxanthine 5'-monophosphate  (cytosol)

6. 6-methylthiopurine 5'-monophosphate ribonucleotide:diphosphate, EC 2.4.2.8
   PRPP + 6-Methylmercaptopurine => PPi + 6-Methylthioinosine-5'-monophosphate  (cytosol)

7. 6-thioguanosine monophosphate:diphosphate, EC 2.4.2.8
   PRPP + Thioguanine <=> PPi + 6-Thioguanosine monophosphate  (cytosol)

8. 6-thioxanthine 5'-monophosphate:L-glutamine amido-ligase, EC 6.3.5.2
   PPi + AMP + L-Glutamate + H+ + 6-Thioguanosine monophosphate => H2O + ATP + L-Glutamine + 6-Thioxanthine 5'-monophosphate  (cytosol)

Subsystem: Drug metabolism - other enzymes